Reactions with no subsystem in Nitrosomonas europaea (strain ATCC 19718 / NBRC 14298) (part 1 of 4)
Subsystem of Path2Models BMID000000141407, a genome-scale metabolic model of Nitrosomonas europaea (strain ATCC 19718 / NBRC 14298). It holds 634 reactions and 384 genes.

1. Cystathionine L-homocysteine-lyase (deaminating) (MNXR14767_i), EC 4.4.1.8
   H2O + cystathionine <=> homocysteine zwitterion + NH4(+) + pyruvate  (intracellular)
   Genes: NE2400

2. ammonia monooxygenase (MNXR61178_i), EC 1.14.99.39
   H2O + hydroxylamine + an oxidized electron acceptor <=> NH4(+) + AH2 + dioxygen  (intracellular)
   Genes: MetaCyc_GJNO_966_MONOMER or MetaCyc_GJNO_967_MONOMER or MetaCyc_GJNO_1441_MONOMER or MetaCyc_GJNO_2102_MONOMER or MetaCyc_GJNO_2103_MONOMER or MetaCyc_GJNO_2104_MONOMER

3. succinate:acceptor oxidoreductase (MNXR56677_i), EC 1.3.99.1
   AH2 + fumarate(2-) <=> succinate(2-) + an oxidized electron acceptor  (intracellular)
   Genes: NE1046 or NE1047 or NE1048 or NE2371 or MetaCyc_GJNO_1069_MONOMER or MetaCyc_GJNO_1070_MONOMER or MetaCyc_GJNO_1071_MONOMER or MetaCyc_GJNO_2416_MONOMER

4. MNXR62055_i, EC 1.14.-.-
   H2O + 3-demethylubiquinol-8 + an oxidized electron acceptor <=> 5-methoxy-2-methyl-3-octaprenylhydroquinone + AH2 + dioxygen  (intracellular)
   Genes: MetaCyc_GJNO_1543_MONOMER

5. MNXR36762_i, EC 2.1.1.201
   H(+) + 5-methoxy-2-methyl-3-octaprenylhydroquinone + S-adenosyl-L-homocysteine <=> S-adenosyl-L-methionine + 6-methoxy-2-octaprenylhydroquinone  (intracellular)
   Genes: MetaCyc_GJNO_1169_MONOMER

6. MNXR36761_i, EC 1.14.13.-
   H2O + NADP(+) + 6-methoxy-2-octaprenylhydroquinone <=> H(+) + 2-methoxy-6-(all-trans-octaprenyl)phenol + dioxygen + NADPH  (intracellular)
   Genes: MetaCyc_GJNO_895_MONOMER

7. MNXR61914_i, EC 1.9.3.1
   2 H2O + 4 ferricytochrome c <=> 4 a reduced c-type cytochrome + dioxygen  (intracellular)
   Genes: MetaCyc_GJNO_2043_MONOMER or MetaCyc_GJNO_703_MONOMER or MetaCyc_GJNO_704_MONOMER or MetaCyc_GJNO_1036_MONOMER or MetaCyc_GJNO_1039_MONOMER or MetaCyc_GJNO_1040_MONOMER

8. MNXR62050_i, EC 1.7.2.5
   H2O + 2 ferricytochrome c + dinitrogen oxide <=> 2 H(+) + 2 a reduced c-type cytochrome + 2 nitric oxide  (intracellular)
   Genes: MetaCyc_GJNO_1956_MONOMER

9. MNXR62554_i, EC 1.7.2.4
   H2O + 2 ferricytochrome c + dinitrogen <=> 2 H(+) + 2 a reduced c-type cytochrome + dinitrogen oxide  (intracellular)

10. MNXR62051_i, EC 1.7.2.1
   H2O + nitric oxide + ferricytochrome c <=> 2 H(+) + nitrite + a reduced c-type cytochrome  (intracellular)

11. MNXR63083_i, EC 1.7.2.-
   3 H(+) + a reduced c-type cytochrome + nitric oxide <=> ferricytochrome c + hydroxylamine  (intracellular)

12. MNXR63084_i
   a reduced c-type cytochrome + an oxidized cytochrome c554 <=> a reduced cytochrome c554 + ferricytochrome c  (intracellular)

13. MNXR61449_i, EC 1.10.2.2
   2 a reduced c-type cytochrome + L-glutamine residue <=> an ubiquinol + 2 ferricytochrome c  (intracellular)
   Genes: MetaCyc_GJNO_830_MONOMER or MetaCyc_GJNO_831_MONOMER or MetaCyc_GJNO_832_MONOMER

14. MNXR61961_i, EC 1.1.5.2
   beta-D-glucose + L-glutamine residue <=> an ubiquinol + D-glucono-1,5-lactone  (intracellular)
   Genes: MetaCyc_GJNO_2036_MONOMER

15. MNXR62045_i, EC 1.6.5.3
   5 H(+) + NADH(2-) + L-glutamine residue <=> 4 H(+) + an ubiquinol + NAD(+)  (intracellular)
   Genes: MetaCyc_GJNO_1796_MONOMER or MetaCyc_GJNO_1797_MONOMER or MetaCyc_GJNO_1798_MONOMER or MetaCyc_GJNO_1799_MONOMER or MetaCyc_GJNO_1800_MONOMER or MetaCyc_GJNO_1801_MONOMER or MetaCyc_GJNO_1802_MONOMER or MetaCyc_GJNO_1803_MONOMER or MetaCyc_GJNO_1804_MONOMER or MetaCyc_GJNO_1805_MONOMER or MetaCyc_GJNO_1806_MONOMER or MetaCyc_GJNO_1807_MONOMER or MetaCyc_GJNO_1808_MONOMER or MetaCyc_GJNO_1809_MONOMER or MetaCyc_GJNO_1937_MONOMER

16. MNXR21696_i, EC 2.1.1.64
   H(+) + an ubiquinol + S-adenosyl-L-homocysteine <=> S-adenosyl-L-methionine + a demethylated ubiquinol  (intracellular)
   Genes: MetaCyc_GJNO_2593_MONOMER

17. MNXR49698_i, EC 2.1.1.-
   S-adenosyl-L-homocysteine + a methylated methyl acceptor <=> S-adenosyl-L-methionine + a demethylated methyl acceptor  (intracellular)

18. S-adenosyl-L-methionine:tRNA 5-methylaminomethyl-2-thiouridine methyltransferase (MNXR59168_i), EC 2.1.1.61
   H(+) + S-adenosyl-L-homocysteine + tRNA containing 5-methylaminomethyl-2-thiouridylate <=> S-adenosyl-L-methionine + a tRNA containing 5-aminomethyl-2-thiouridine  (intracellular)
   Genes: MetaCyc_GJNO_986_MONOMER

19. MNXR19361_i, EC 2.1.1.77
   H(+) + S-adenosyl-L-homocysteine + a protein L-β-isoaspartate α-methyl ester <=> S-adenosyl-L-methionine + a [protein]-L-β-isoaspartate  (intracellular)
   Genes: MetaCyc_GJNO_41_MONOMER or MetaCyc_GJNO_971_MONOMER

20. MNXR57541_i, EC 2.1.1.221
   H(+) + S-adenosyl-L-homocysteine + N1-methylguanine9 in tRNA <=> guanine9 in tRNA + S-adenosyl-L-methionine  (intracellular)
   Genes: MetaCyc_GJNO_1704_MONOMER

21. MNXR57540_i, EC 2.1.1.228
   H(+) + S-adenosyl-L-homocysteine + N1-methylguanine37 in tRNA <=> guanine37 in tRNA + S-adenosyl-L-methionine  (intracellular)
   Genes: MetaCyc_GJNO_1704_MONOMER

22. MNXR63990_i, EC 2.8.1.8
   2 5'-deoxyadenosine + 2 L-methionine zwitterion + a [lipoyl-carrier protein] N6-lipoyl-L-lysine <=> 2 S-adenosyl-L-methionine + a [lipoyl-carrier protein] N6-octanoyl-L-lysine + 2 hydrogen sulfide  (intracellular)
   Genes: MetaCyc_GJNO_1519_MONOMER

23. MNXR63989_i, EC 2.3.1.181
   an octanoyl-[acp] + lipoylprotein <=> a [lipoyl-carrier protein] N6-octanoyl-L-lysine + holo-[acyl-carrier protein]  (intracellular)
   Genes: MetaCyc_GJNO_1518_MONOMER

24. MNXR63877_i
   ATP + octanoate + lipoylprotein <=> diphosphate(3-) + AMP + a [lipoyl-carrier protein] N6-octanoyl-L-lysine  (intracellular)

25. squalene synthase (MNXR55919_i), EC 2.5.1.21
   H(+) + 2 Farnesyl diphosphate + NADPH <=> 2 diphosphate(3-) + squalene + NADP(+)  (intracellular)
   Genes: NE1958

26. MNXR24132_i, EC 1.3.1.10
   H(+) + a trans-Δ3-cis-Δ5-dodecenoyl-[acp] + NADPH <=> a cis-Δ5-dodecenoyl-[acp] + NADP(+)  (intracellular)

27. MNXR37315_i, EC 2.3.1.41
   a 3-oxo-cis-Δ7-tetradecenoyl-[acp] + CO(2) + holo-[acyl-carrier protein] <=> a cis-Δ5-dodecenoyl-[acp] + a malonyl-[acp]  (intracellular)
   Genes: MetaCyc_GJNO_1677_MONOMER or MetaCyc_GJNO_1681_MONOMER

28. MNXR37931_i
   a cis-Δ3-decenoyl-[acp] + a malonyl-[acp] <=> a 3-oxo-cis-Δ5-dodecenoyl-[acp] + CO(2) + holo-[acyl-carrier protein]  (intracellular)

29. MNXR24130_i, EC 1.1.1.100
   H(+) + a 3-oxo-cis-Δ5-dodecenoyl-[acp] + NADPH <=> a 3R-hydroxy cis Δ5-dodecenoyl-[acp] + NADP(+)  (intracellular)
   Genes: MetaCyc_GJNO_1679_MONOMER

30. MNXR24131_i, EC 4.2.1.59
   a trans-Δ3-cis-Δ5-dodecenoyl-[acp] + H2O <=> a 3R-hydroxy cis Δ5-dodecenoyl-[acp]  (intracellular)

31. MNXR23894_i
   H(+) + a cis-vaccen-2-enoyl-[acp] + NADPH <=> a cis-vaccenoyl-[acp] + NADP(+)  (intracellular)

32. MNXR37890_i, EC 3.1.2.14
   H(+) + cis-vaccenate + holo-[acyl-carrier protein] <=> a cis-vaccenoyl-[acp] + H2O  (intracellular)

33. MNXR20967_i, EC 1.3.1.10
   H(+) + a trans-Δ3-cis-Δ7-tetradecenoyl-[acp] + NADPH <=> a cis-Δ7-tetradecenoyl-[acp] + NADP(+)  (intracellular)

34. MNXR37316_i, EC 2.3.1.41
   a 3-oxo-cis-Δ9-hexadecenoyl-[acp] + CO(2) + holo-[acyl-carrier protein] <=> a cis-Δ7-tetradecenoyl-[acp] + a malonyl-[acp]  (intracellular)
   Genes: MetaCyc_GJNO_1677_MONOMER or MetaCyc_GJNO_1681_MONOMER

35. MNXR37790_i
   a 3-oxo-petroslinoyl-[acp] + CO(2) + holo-[acyl-carrier protein] <=> a Δ4-hexadecenoyl-[acp] + a malonyl-[acp]  (intracellular)

36. MNXR36778_i, EC 2.3.1.179
   a 3-oxo-cis-vaccenoyl-[acp] + CO(2) + holo-[acyl-carrier protein] <=> a palmitoleoyl-[acp] + a malonyl-[acp]  (intracellular)

37. MNXR37888_i, EC 3.1.2.14
   H2O + a palmitoleoyl-[acp] <=> H(+) + holo-[acyl-carrier protein] + palmitoleate  (intracellular)

38. MNXR37887_i, EC 3.1.2.14
   H2O + a palmitoyl-[acp] <=> H(+) + palmitate + holo-[acyl-carrier protein]  (intracellular)

39. MNXR63775_i, EC 3.1.2.14
   H2O + a stearoyl-[acp] <=> H(+) + stearate + holo-[acyl-carrier protein]  (intracellular)

40. MNXR37884_i, EC 2.3.1.41
   CO(2) + a 3-oxo-myristoyl-[acp] + holo-[acyl-carrier protein] <=> a dodecanoyl-[acp] + a malonyl-[acp]  (intracellular)
   Genes: MetaCyc_GJNO_1677_MONOMER or MetaCyc_GJNO_1681_MONOMER or MetaCyc_GJNO_1689_MONOMER

41. RXN3O-1803
   a palmitoyl-[acp] + a malonyl-[acp] <=> a 3-oxo-stearoyl-[acp] + CO(2) + holo-[acyl-carrier protein]  (intracellular)
   Genes: MetaCyc_GJNO_1677_MONOMER or MetaCyc_GJNO_1681_MONOMER or MetaCyc_GJNO_1689_MONOMER

42. MNXR23932_i, EC 1.1.1.100
   H(+) + a 3-oxo-stearoyl-[acp] + NADPH <=> a (R)-3-hydroxystearoyl-[acp] + NADP(+)  (intracellular)
   Genes: MetaCyc_GJNO_1679_MONOMER or MetaCyc_GJNO_1689_MONOMER

43. MNXR23933_i, EC 4.2.1.59
   a trans-octadec-2-enoyl-[acp] + H2O <=> a (R)-3-hydroxystearoyl-[acp]  (intracellular)

44. MNXR20971_i, EC 1.3.1.10
   H(+) + a trans-Δ3-cis-Δ9-hexadecenoyl-[acp] + NADPH <=> NADP(+) + a palmitoleoyl-[acp]  (intracellular)

45. MNXR61944_i, EC 2.3.1.86
   H(+) + NADH(2-) + acetyl-CoA(4-) + NADPH + malonyl-CoA <=> CoA + CO(2) + acyl-CoA + NADP(+) + NAD(+)  (intracellular)
   Genes: MetaCyc_GJNO_1689_MONOMER

46. MNXR22988_i, EC 6.2.1.3
   diphosphate(3-) + AMP + acyl-CoA <=> CoA + ATP + oleate  (intracellular)
   Genes: MetaCyc_GJNO_1580_MONOMER or MetaCyc_GJNO_2279_MONOMER

47. MNXR22237_i, EC 3.1.1.1
   H2O + an all-trans-retinyl ester <=> oleate + all-trans-retinol  (intracellular)
   Genes: MetaCyc_GJNO_872_MONOMER or MetaCyc_GJNO_930_MONOMER

48. MNXR62631_i, EC 3.1.1.3
   H2O + a dietary all-trans-retinyl ester <=> oleate + all-trans-retinol  (intracellular)
   Genes: MetaCyc_GJNO_798_MONOMER

49. MNXR58323_i, EC 1.14.19.-, 1.14.19.6
   2 H2O + linoleate + an oxidized electron acceptor <=> AH2 + oleate + dioxygen  (intracellular)
   Genes: MetaCyc_GJNO_185_MONOMER or MetaCyc_GJNO_2277_MONOMER

50. NADH:acceptor oxidoreductase (MNXR56309_i), EC 1.6.99.3, 1.6.99.5
   H(+) + NADH(2-) + an oxidized electron acceptor <=> AH2 + NAD(+)  (intracellular)
   Genes: MetaCyc_GJNO_2260_MONOMER

51. MNXR62680_i, EC 1.3.99.-
   AH2 + (2E)-3-[(3aS,4S,5R,7aS)-5-hydroxy-7a-methyl-1-oxo-octahydro-1H-inden-4-yl]prop-2-enoyl-CoA <=> 5-hydroxy-3-[(3aS,4S,5R,7aS)-7a-methyl-1,5-dioxo-octahydro-1H-inden-4-yl]propanoyl-CoA + an oxidized electron acceptor  (intracellular)

52. MNXR22342_i, EC 1.1.1.145
   H(+) + NADPH + 3-[(3aS,4S,7aS)-7a-methyl-1,5-dioxo-octahydro-1H-inden-4-yl]propanoyl-CoA <=> 5-hydroxy-3-[(3aS,4S,5R,7aS)-7a-methyl-1,5-dioxo-octahydro-1H-inden-4-yl]propanoyl-CoA + NADP(+)  (intracellular)

53. MNXR23861_i, EC 1.1.1.100
   H(+) + NADPH + an acetoacetyl-[acp] <=> NADP(+) + a (R)-3-hydroxybutanoyl-[acp]  (intracellular)
   Genes: MetaCyc_GJNO_1679_MONOMER or MetaCyc_GJNO_1689_MONOMER

54. MNXR20006_i, EC 4.2.1.59
   H2O + a crotonyl-[acp] <=> a (R)-3-hydroxybutanoyl-[acp]  (intracellular)
   Genes: MetaCyc_GJNO_1689_MONOMER

55. RXN3O-5293
   a stearoyl-[acp] + NADP(+) <=> a trans-octadec-2-enoyl-[acp] + NADPH + H(+)  (intracellular)
   Genes: MetaCyc_GJNO_1689_MONOMER

56. MNXR23934_i, EC 1.3.1.9
   H(+) + NADH(2-) + a trans-octadec-2-enoyl-[acp] <=> a stearoyl-[acp] + NAD(+)  (intracellular)

57. RXN3O-5304
   a stearoyl-[acp] + CoA <=> stearoyl-CoA(4-) + holo-[acyl-carrier protein]  (intracellular)
   Genes: MetaCyc_GJNO_1689_MONOMER

58. acyl-ACP:sn-glycerol-3-phosphate 1-O-acyltransferase (MNXR61130_i), EC 2.3.1.15
   sn-glycerol 3-phosphate(2-) + acyl-[acyl-carrier protein] <=> 1-acyl-sn-glycerol 3-phosphate + holo-[acyl-carrier protein]  (intracellular)
   Genes: MetaCyc_GJNO_1676_MONOMER

59. MNXR63931_i, EC 2.3.1.51
   a 1,2-diacylglycerol-3-phosphate + holo-[acyl-carrier protein] <=> 1-acyl-sn-glycerol 3-phosphate + a 2,3,4-saturated fatty acyl-[acp]  (intracellular)
   Genes: MetaCyc_GJNO_632_MONOMER or MetaCyc_GJNO_1209_MONOMER

60. acyl-ACP:1-acyl-sn-glycerol-3-phosphate 2-O-acyltransferase (MNXR61131_i), EC 2.3.1.51
   a 1,2-diacylglycerol-3-phosphate + holo-[acyl-carrier protein] <=> 1-acyl-sn-glycerol 3-phosphate + acyl-[acyl-carrier protein]  (intracellular)
   Genes: MetaCyc_GJNO_632_MONOMER or MetaCyc_GJNO_1209_MONOMER

61. acyl-[acyl-carrier-protein]:NAD+ oxidoreductase (MNXR56671_i), EC 1.3.1.9
   H(+) + NADH(2-) + a trans-2-enoyl-[acyl-carrier protein] <=> NAD(+) + acyl-[acyl-carrier protein]  (intracellular)
   Genes: MetaCyc_GJNO_2247_MONOMER

62. MNXR61508_i, EC 2.3.1.41
   CO(2) + a 3-oxoacyl-[acp] + holo-[acyl-carrier protein] <=> a malonyl-[acp] + acyl-[acyl-carrier protein]  (intracellular)
   Genes: MetaCyc_GJNO_1677_MONOMER or MetaCyc_GJNO_1681_MONOMER

63. MNXR36837_i, EC 2.3.1.41
   CO(2) + a 3-oxoacyl-[acp] + holo-[acyl-carrier protein] <=> a 2,3,4-saturated fatty acyl-[acp] + a malonyl-[acp]  (intracellular)
   Genes: MetaCyc_GJNO_1677_MONOMER or MetaCyc_GJNO_1681_MONOMER or MetaCyc_GJNO_1689_MONOMER

64. MNXR20330_i, EC 1.3.1.9
   H(+) + NADH(2-) + a trans-2-enoyl-[acyl-carrier protein] <=> a 2,3,4-saturated fatty acyl-[acp] + NAD(+)  (intracellular)
   Genes: MetaCyc_GJNO_2247_MONOMER

65. MNXR20331_i, EC 1.3.1.10
   H(+) + a trans-2-enoyl-[acyl-carrier protein] + NADPH <=> NADP(+) + a 2,3,4-saturated fatty acyl-[acp]  (intracellular)
   Genes: MetaCyc_GJNO_1689_MONOMER

66. MNXR23864_i, EC 1.1.1.100
   H(+) + NADPH + a 3-oxo-hexanoyl-[acp] <=> an (R)-3-hydroxyhexanoyl-[acp] + NADP(+)  (intracellular)
   Genes: MetaCyc_GJNO_1679_MONOMER or MetaCyc_GJNO_1689_MONOMER

67. MNXR23865_i, EC 4.2.1.59
   H2O + a trans hex-2-enoyl-[acp] <=> an (R)-3-hydroxyhexanoyl-[acp]  (intracellular)

68. MNXR23880_i, EC 1.3.1.39
   H(+) + NADPH + a trans tetradec-2-enoyl-[acp] <=> NADP(+) + a myristoyl-[acp]  (intracellular)
   Genes: MetaCyc_GJNO_1689_MONOMER

69. MNXR23953_i, EC 1.3.1.9
   H(+) + NADH(2-) + a trans tetradec-2-enoyl-[acp] <=> a myristoyl-[acp] + NAD(+)  (intracellular)

70. MNXR63797_i, EC 2.3.1.41
   H(+) + a myristoyl-[acp] + malonyl-CoA <=> CoA + CO(2) + a 3-oxo-palmitoyl-[acp]  (intracellular)
   Genes: MetaCyc_GJNO_1677_MONOMER or MetaCyc_GJNO_1681_MONOMER or MetaCyc_GJNO_1689_MONOMER

71. MNXR23882_i, EC 1.1.1.100
   H(+) + NADPH + a 3-oxo-palmitoyl-[acp] <=> an (R)-3-hydroxypalmitoyl-[acp] + NADP(+)  (intracellular)

72. MNXR20008_i, EC 4.2.1.59
   H2O + a trans hexadecenoyl-[acp] <=> an (R)-3-hydroxypalmitoyl-[acp]  (intracellular)

73. MNXR23883_i, EC 1.3.1.39
   H(+) + NADPH + a trans hexadecenoyl-[acp] <=> a palmitoyl-[acp] + NADP(+)  (intracellular)
   Genes: MetaCyc_GJNO_1689_MONOMER

74. MNXR23954_i, EC 1.3.1.9
   H(+) + NADH(2-) + a trans hexadecenoyl-[acp] <=> a palmitoyl-[acp] + NAD(+)  (intracellular)
   Genes: MetaCyc_GJNO_2247_MONOMER

75. MNXR63788_i, EC 2.3.1.41
   H(+) + a palmitoyl-[acp] + malonyl-CoA <=> a 3-oxo-stearoyl-[acp] + CoA + CO(2)  (intracellular)
   Genes: MetaCyc_GJNO_1677_MONOMER or MetaCyc_GJNO_1681_MONOMER

76. pyruvate:NAD+ 2-oxidoreductase (CoA-acetylating) (MNXR4132_i), EC 1.2.1.-, 1.2.1.51, 1.2.4.1, 1.8.1.4, 2.3.1.12
   CoA + pyruvate + NAD(+) <=> NADH(2-) + CO(2) + acetyl-CoA(4-)  (intracellular)
   Genes: NE0360 or NE0361 or NE0774 or NE2157 or NE2319 or MetaCyc_GJNO_373_MONOMER

77. Acetyl-CoA:carbon-dioxide ligase (ADP-forming) (MNXR48676_i), EC 6.4.1.2
   acetyl-CoA(4-) + Carboxybiotin-carboxyl-carrier protein <=> malonyl-CoA(5-) + Holo-[carboxylase]  (intracellular)
   Genes: NE0652 or NE0653 or NE0695 or NE1021

78. biotin-carboxyl-carrier-protein:carbon-dioxide ligase (ADP-forming) (MNXR48675_i), EC 6.3.4.14
   ATP + bicarbonate + Holo-[carboxylase] <=> Carboxybiotin-carboxyl-carrier protein + ADP + phosphate  (intracellular)
   Genes: NE0653 or NE0652 or NE0695 or NE1021

79. MNXR61852_i, EC 6.4.1.2
   H(+) + ADP + phosphate + malonyl-CoA <=> acetyl-CoA(4-) + ATP + bicarbonate  (intracellular)
   Genes: MetaCyc_GJNO_715_MONOMER or MetaCyc_GJNO_1044_MONOMER

80. MNXR20175_i, EC 6.3.4.14
   H(+) + a carboxylated-biotinylated [BCCP dimer] + ADP + phosphate <=> ATP + bicarbonate + a biotinylated [BCCP dimer]  (intracellular)
   Genes: MetaCyc_GJNO_673_MONOMER

81. MNXR6776_i, EC 4.1.1.31
   oxaloacetate + phosphate <=> bicarbonate + phosphoenolpyruvate  (intracellular)
   Genes: MetaCyc_GJNO_609_MONOMER

82. R07641 (MNXR1067_i), EC 6.3.4.16, 6.3.5.5
   2 H(+) + carbamoyl phosphate(2-) + 2 ADP + phosphate <=> NH4(+) + 2 ATP + bicarbonate  (intracellular)
   Genes: MetaCyc_GJNO_2465_MONOMER or MetaCyc_GJNO_1692_MONOMER or MetaCyc_GJNO_1693_MONOMER or MetaCyc_GJNO_1825_MONOMER

83. MNXR61902_i, EC 3.5.1.44
   H2O + a [protein]-L-glutamine <=> NH4(+) + peptidyl-glutamate  (intracellular)
   Genes: MetaCyc_GJNO_1896_MONOMER

84. MNXR61903_i, EC 2.1.1.80
   S-adenosyl-L-methionine + peptidyl-glutamate <=> a protein-L-glutamate--O5-methyl-ester + S-adenosyl-L-homocysteine  (intracellular)
   Genes: MetaCyc_GJNO_1897_MONOMER

85. MNXR62022_i, EC 3.1.1.61
   methanol + peptidyl-glutamate <=> a protein-L-glutamate--O5-methyl-ester + H2O  (intracellular)
   Genes: MetaCyc_GJNO_1895_MONOMER

86. MNXR6043_i, EC 2.1.1.107
   S-adenosyl-L-homocysteine + precorrin-2(7-) <=> S-adenosyl-L-methionine + precorrin-1(8-)  (intracellular)
   Genes: MetaCyc_GJNO_1603_MONOMER or MetaCyc_GJNO_552_MONOMER or MetaCyc_GJNO_612_MONOMER or MetaCyc_GJNO_1433_MONOMER

87. S-adenosyl-L-methionine:uroporphyrinogen-III C-methyltransferase (MNXR5475_i), EC 2.1.1.107
   H(+) + S-adenosyl-L-homocysteine + precorrin-1(8-) <=> S-adenosyl-L-methionine + uroporphyrinogen III(8-)  (intracellular)
   Genes: MetaCyc_GJNO_552_MONOMER or MetaCyc_GJNO_612_MONOMER or MetaCyc_GJNO_1433_MONOMER

88. MNXR5286_i, EC 2.1.1.107
   H(+) + 2 S-adenosyl-L-homocysteine + precorrin-2(7-) <=> 2 S-adenosyl-L-methionine + uroporphyrinogen III(8-)  (intracellular)
   Genes: MetaCyc_GJNO_552_MONOMER or MetaCyc_GJNO_612_MONOMER or MetaCyc_GJNO_1433_MONOMER

89. S-adenosyl-L-methionine:fluoride adenosyltransferase (MNXR8095_i), EC 2.5.1.63
   5'-deoxy-5'-fluoroadenosine + L-methionine zwitterion <=> S-adenosyl-L-methionine + fluoride  (intracellular)

90. MNXR24120_i, EC 2.4.99.17
   2 H(+) + an epoxyqueuosine34 in tRNA + adenine + L-methionine zwitterion <=> a 7-aminomethyl-7-deazaguanosine34 in tRNA + S-adenosyl-L-methionine  (intracellular)
   Genes: MetaCyc_GJNO_1163_MONOMER

91. MNXR63854_i, EC 2.4.2.29
   7-ammoniomethyl-7-deazaguanine + a guanine34 in tRNA <=> a 7-aminomethyl-7-deazaguanosine34 in tRNA + guanine  (intracellular)
   Genes: MetaCyc_GJNO_1164_MONOMER

92. MNXR62085_i, EC 2.4.2.29
   H(+) + queuine + a guanine34 in tRNA <=> guanine + queuosine at position 34 of a tRNA  (intracellular)
   Genes: MetaCyc_GJNO_1164_MONOMER

93. MNXR49556_i
   an epoxyqueuosine34 in tRNA <=> queuosine at position 34 of a tRNA  (intracellular)

94. MNXR63937_i
   S-adenosyl-L-homocysteine + a protein containing methylthiolated aspartate <=> S-adenosyl-L-methionine + protein polypeptide chain  (intracellular)
   Genes: MetaCyc_GJNO_933_MONOMER

95. MNXR61880_i, EC 2.3.2.8
   protein polypeptide chain + Arg-tRNA(Arg) <=> tRNA(Arg) + a [protein]-L-arginine  (intracellular)
   Genes: MetaCyc_GJNO_2264_MONOMER

96. L-Leucyl-tRNA:protein leucyltransferase (MNXR59540_i), EC 2.3.2.6
   Leu-tRNA(Leu) + protein polypeptide chain <=> L-leucyl-protein + polynucleotide  (intracellular)
   Genes: MetaCyc_GJNO_2263_MONOMER

97. MNXR63935_i, EC 2.5.1.75
   Dimethylallyl diphosphate + polynucleotide <=> diphosphate(3-) + a tRNA containing N6-dimethylallyladenosine  (intracellular)
   Genes: MetaCyc_GJNO_2015_MONOMER

98. MNXR1994_i, EC 6.2.1.3
   caprate + CoA + ATP <=> diphosphate(3-) + AMP + decanoyl-CoA  (intracellular)

99. MNXR63112_i, EC 1.3.8.7
   an oxidized electron-transfer flavoprotein + decanoyl-CoA <=> a reduced electron-transfer flavoprotein + trans-dec-2-enoyl-CoA  (intracellular)
   Genes: MetaCyc_GJNO_1579_MONOMER or MetaCyc_GJNO_2393_MONOMER

100. MNXR36760_i, EC 1.3.8.5
   an oxidized electron-transfer flavoprotein + 2-methylbutanoyl-CoA <=> a reduced electron-transfer flavoprotein + 2-methylbut-2-enoyl-CoA  (intracellular)

101. MNXR62459_i, EC 1.3.8.7
   an oxidized electron-transfer flavoprotein + a medium-chain 2,3,4-saturated fatty acyl CoA <=> a reduced electron-transfer flavoprotein + a medium-chain trans-2,3-dehydroacyl-CoA  (intracellular)
   Genes: MetaCyc_GJNO_1579_MONOMER or MetaCyc_GJNO_2393_MONOMER

102. MNXR61857_i, EC 1.3.8.-
   an oxidized electron-transfer flavoprotein + a 2,3,4-saturated fatty acyl CoA <=> a reduced electron-transfer flavoprotein + a trans-2-enoyl-CoA  (intracellular)
   Genes: MetaCyc_GJNO_1579_MONOMER or MetaCyc_GJNO_2393_MONOMER

103. MNXR20180_i, EC 1.3.8.1
   crotonoyl-CoA(4-) + a reduced electron-transfer flavoprotein <=> an oxidized electron-transfer flavoprotein + butanoyl-CoA  (intracellular)

104. MNXR61623_i, EC 2.8.3.9
   acetoacetate + butanoyl-CoA <=> butyrate + acetoacetyl-CoA  (intracellular)

105. MNXR63284_i, EC 1.1.1.36
   H(+) + NADPH + acetoacetyl-CoA <=> (R)-3-hydroxybutanoyl-CoA(4-) + NADP(+)  (intracellular)
   Genes: MetaCyc_GJNO_1679_MONOMER

106. MNXR62742_i, EC 1.1.1.100
   H(+) + NADPH + a 3-oxo-docosapentaenoyl [acp] <=> NADP(+) + 3R-hydroxy-docosapentaenoyl [acp]  (intracellular)
   Genes: MetaCyc_GJNO_1679_MONOMER or MetaCyc_GJNO_1689_MONOMER

107. MNXR19616_i, EC 1.1.1.100
   H(+) + NADPH + a 3-oxoacyl-[acp] <=> NADP(+) + a (3R)-3-hydroxyacyl-[acyl-carrier protein]  (intracellular)
   Genes: MetaCyc_GJNO_1679_MONOMER or MetaCyc_GJNO_1689_MONOMER

108. MNXR19611_i, EC 4.2.1.59
   H2O + a trans-2-enoyl-[acyl-carrier protein] <=> a (3R)-3-hydroxyacyl-[acyl-carrier protein]  (intracellular)
   Genes: MetaCyc_GJNO_1689_MONOMER

109. MNXR62701_i
   H(+) + NADPH + selenodiglutathione(2-) <=> H(+) + NADP(+) + glutathione + glutathioselenol(1-)  (intracellular)

110. MNXR62703_i
   H(+) + NADPH + glutathioselenol(1-) <=> NADP(+) + glutathione + hydrogen selenide  (intracellular)

111. MNXR63158_i, EC 2.5.1.18
   glutathione + 4-hydroxynon-2-enal <=> 4-hydroxy-2-nonenal-glutathione conjugate  (intracellular)
   Genes: MetaCyc_GJNO_542_MONOMER or MetaCyc_GJNO_1944_MONOMER or MetaCyc_GJNO_1989_MONOMER

112. MNXR61974_i, EC 2.5.1.18
   H(+) + 2,4-dinitrophenyl-S-glutathione + Cl(-) <=> 1-chloro-2,4-dinitrobenzene + glutathione  (intracellular)
   Genes: MetaCyc_GJNO_542_MONOMER or MetaCyc_GJNO_1944_MONOMER or MetaCyc_GJNO_1989_MONOMER

113. MNXR20437_i, EC 2.5.1.18
   glutathione + RX <=> HX + a glutathione-toxin conjugate  (intracellular)
   Genes: MetaCyc_GJNO_542_MONOMER or MetaCyc_GJNO_1944_MONOMER or MetaCyc_GJNO_1989_MONOMER

114. MNXR62674_i, EC 1.8.4.9
   3 H(+) + selenous acid + AMP + glutathione disulfide(2-) <=> 2 H(+) + adenosine 5'-phosphoselenate + 2 glutathione  (intracellular)

115. MNXR23659_i, EC 2.3.2.2
   hypoglycin A + glutathione <=> hypoglycin B + L-cysteinylglycine  (intracellular)
   Genes: MetaCyc_GJNO_1358_MONOMER

116. S-(2-Hydroxyacyl)glutathione hydrolase (MNXR59599_i), EC 3.1.2.6
   H2O + S-(2-hydroxyacyl)glutathione <=> glutathione + 2-hydroxy carboxylate  (intracellular)
   Genes: MetaCyc_GJNO_146_MONOMER

117. MNXR23876_i, EC 1.3.1.39
   H(+) + NADPH + a trans dodec-2-enoyl-[acp] <=> NADP(+) + a dodecanoyl-[acp]  (intracellular)

118. MNXR23952_i, EC 1.3.1.9
   H(+) + NADH(2-) + a trans dodec-2-enoyl-[acp] <=> a dodecanoyl-[acp] + NAD(+)  (intracellular)

119. MNXR63796_i, EC 2.3.1.41
   H(+) + a dodecanoyl-[acp] + malonyl-CoA <=> CoA + CO(2) + a 3-oxo-myristoyl-[acp]  (intracellular)
   Genes: MetaCyc_GJNO_1677_MONOMER or MetaCyc_GJNO_1681_MONOMER or MetaCyc_GJNO_1689_MONOMER

120. MNXR23878_i, EC 1.1.1.100
   H(+) + NADPH + a 3-oxo-myristoyl-[acp] <=> NADP(+) + an (3R)-3-hydroxymyristoyl-[acp]  (intracellular)

121. MNXR23879_i, EC 4.2.1.59
   H2O + a trans tetradec-2-enoyl-[acp] <=> an (3R)-3-hydroxymyristoyl-[acp]  (intracellular)
   Genes: MetaCyc_GJNO_1739_MONOMER or MetaCyc_GJNO_1689_MONOMER

122. MNXR38095_i, EC 2.3.1.129
   UDP-N-acetyl-alpha-D-glucosamine(2-) + an (3R)-3-hydroxymyristoyl-[acp] <=> UDP-3-O-[(3R)-3-hydroxytetradecanoyl]-N-acetyl-alpha-D-glucosamine + holo-[acyl-carrier protein]  (intracellular)

123. MNXR47463_i, EC 2.3.1.41
   CO(2) + an acetoacetyl-[acp] + holo-[acyl-carrier protein] <=> acetyl-[acyl-carrier protein] + a malonyl-[acp]  (intracellular)
   Genes: MetaCyc_GJNO_1689_MONOMER

124. MNXR62017_i, EC 2.3.1.39
   H(+) + holo-[acyl-carrier protein] + malonyl-CoA <=> CoA + a malonyl-[acp]  (intracellular)
   Genes: MetaCyc_GJNO_1678_MONOMER or MetaCyc_GJNO_1689_MONOMER

125. MNXR37881_i, EC 2.3.1.41
   CO(2) + a 3-oxo-octanoyl-[acp] + holo-[acyl-carrier protein] <=> a malonyl-[acp] + a hexanoyl-[acp]  (intracellular)
   Genes: MetaCyc_GJNO_1677_MONOMER or MetaCyc_GJNO_1681_MONOMER

126. MNXR24531_i, EC 2.3.1.41
   CoA + CO(2) + a 3-oxo-behenoyl-[acp] <=> icosanoyl-CoA(4-) + a malonyl-[acp]  (intracellular)
   Genes: MetaCyc_GJNO_1677_MONOMER or MetaCyc_GJNO_1681_MONOMER

127. MNXR37882_i, EC 2.3.1.41
   CO(2) + a 3-oxo-decanoyl-[acp] + holo-[acyl-carrier protein] <=> an octanoyl-[acp] + a malonyl-[acp]  (intracellular)
   Genes: MetaCyc_GJNO_1677_MONOMER or MetaCyc_GJNO_1681_MONOMER

128. MNXR23950_i, EC 1.3.1.9
   H(+) + NADH(2-) + a trans oct-2-enoyl-[acp] <=> an octanoyl-[acp] + NAD(+)  (intracellular)
   Genes: MetaCyc_GJNO_2247_MONOMER

129. MNXR23869_i, EC 1.3.1.39
   H(+) + NADPH + a trans oct-2-enoyl-[acp] <=> NADP(+) + an octanoyl-[acp]  (intracellular)

130. MNXR63794_i, EC 2.3.1.41
   H(+) + an octanoyl-[acp] + malonyl-CoA <=> CoA + CO(2) + a 3-oxo-decanoyl-[acp]  (intracellular)
   Genes: MetaCyc_GJNO_1677_MONOMER or MetaCyc_GJNO_1681_MONOMER or MetaCyc_GJNO_1689_MONOMER

131. MNXR23871_i, EC 1.1.1.100
   H(+) + NADPH + a 3-oxo-decanoyl-[acp] <=> NADP(+) + an (R)-3-hydroxydecanoyl-[acp]  (intracellular)

132. MNXR20342_i, EC 4.2.1.59
   H2O + a trans-Δ2-decenoyl-[acp] <=> an (R)-3-hydroxydecanoyl-[acp]  (intracellular)
   Genes: MetaCyc_GJNO_1689_MONOMER

133. MNXR23866_i, EC 1.3.1.39
   H(+) + NADPH + a trans hex-2-enoyl-[acp] <=> NADP(+) + a hexanoyl-[acp]  (intracellular)

134. MNXR23949_i, EC 1.3.1.9
   H(+) + NADH(2-) + a trans hex-2-enoyl-[acp] <=> a hexanoyl-[acp] + NAD(+)  (intracellular)

135. MNXR63793_i, EC 2.3.1.41
   H(+) + a hexanoyl-[acp] + malonyl-CoA <=> CoA + CO(2) + a 3-oxo-octanoyl-[acp]  (intracellular)
   Genes: MetaCyc_GJNO_1677_MONOMER or MetaCyc_GJNO_1681_MONOMER or MetaCyc_GJNO_1689_MONOMER

136. MNXR23868_i, EC 1.1.1.100
   H(+) + NADPH + a 3-oxo-octanoyl-[acp] <=> a (R)-3-hydroxyoctanoyl-[acp] + NADP(+)  (intracellular)

137. MNXR20007_i, EC 4.2.1.59
   H2O + a trans oct-2-enoyl-[acp] <=> a (R)-3-hydroxyoctanoyl-[acp]  (intracellular)

138. MNXR23872_i, EC 1.3.1.39
   H(+) + NADPH + a trans-Δ2-decenoyl-[acp] <=> NADP(+) + a decanoyl-[acp]  (intracellular)

139. MNXR23951_i, EC 1.3.1.9
   H(+) + NADH(2-) + a trans-Δ2-decenoyl-[acp] <=> a decanoyl-[acp] + NAD(+)  (intracellular)
   Genes: MetaCyc_GJNO_2247_MONOMER

140. MNXR63795_i, EC 2.3.1.41
   H(+) + a decanoyl-[acp] + malonyl-CoA <=> CoA + CO(2) + a 3-oxo-dodecanoyl-[acp]  (intracellular)
   Genes: MetaCyc_GJNO_1677_MONOMER or MetaCyc_GJNO_1681_MONOMER or MetaCyc_GJNO_1689_MONOMER

141. MNXR23874_i, EC 1.1.1.100
   H(+) + NADPH + a 3-oxo-dodecanoyl-[acp] <=> a (R)-3-hydroxydodecanoyl-[acp] + NADP(+)  (intracellular)

142. MNXR23875_i, EC 4.2.1.59
   H2O + a trans dodec-2-enoyl-[acp] <=> a (R)-3-hydroxydodecanoyl-[acp]  (intracellular)

143. MNXR23862_i, EC 1.3.1.39
   H(+) + NADPH + a crotonyl-[acp] <=> NADP(+) + a butyryl-[acp]  (intracellular)
   Genes: MetaCyc_GJNO_1689_MONOMER

144. MNXR23948_i, EC 1.3.1.9
   H(+) + NADH(2-) + a crotonyl-[acp] <=> a butyryl-[acp] + NAD(+)  (intracellular)
   Genes: MetaCyc_GJNO_2247_MONOMER

145. MNXR63792_i, EC 2.3.1.41
   H(+) + a butyryl-[acp] + malonyl-CoA <=> CoA + CO(2) + a 3-oxo-hexanoyl-[acp]  (intracellular)
   Genes: MetaCyc_GJNO_1677_MONOMER or MetaCyc_GJNO_1681_MONOMER or MetaCyc_GJNO_1689_MONOMER

146. MNXR37880_i, EC 2.3.1.41
   CO(2) + a 3-oxo-hexanoyl-[acp] + holo-[acyl-carrier protein] <=> a butyryl-[acp] + a malonyl-[acp]  (intracellular)
   Genes: MetaCyc_GJNO_1677_MONOMER or MetaCyc_GJNO_1681_MONOMER

147. MNXR37883_i, EC 2.3.1.41
   CO(2) + a 3-oxo-dodecanoyl-[acp] + holo-[acyl-carrier protein] <=> a decanoyl-[acp] + a malonyl-[acp]  (intracellular)
   Genes: MetaCyc_GJNO_1677_MONOMER or MetaCyc_GJNO_1681_MONOMER

148. MNXR64018_i, EC 2.3.1.41
   a cis-delta19-C38:1-[acp] + a malonyl-[acp] <=> a cis-delta21-3-oxo-C40:1-[acp] + CO(2) + holo-[acyl-carrier protein]  (intracellular)
   Genes: MetaCyc_GJNO_1677_MONOMER or MetaCyc_GJNO_1681_MONOMER

149. MNXR64043_i, EC 1.1.1.100
   H(+) + a cis-delta21-3-oxo-C40:1-[acp] + NADPH <=> a cis-delta21-3-hydroxyC40:1-[acp] + NADP(+)  (intracellular)

150. Hg:NADP+ oxidoreductase (MNXR7463_i), EC 1.16.1.1
   H(+) + mercury(0) + NADP(+) <=> Hg(2+) + NADPH  (intracellular)
   Genes: MetaCyc_GJNO_861_MONOMER

151. MNXR20754_i, EC 4.99.1.2
   H(+) + phenylmercury acetate <=> Hg(2+) + benzene + acetate  (intracellular)

152. citrate oxaloacetate-lyase (forming acetate from the pro-S carboxymethyl group of citrate) (MNXR1171_i), EC 4.1.3.6
   citrate <=> acetate + oxaloacetate  (intracellular)
   Genes: NE1809 or NE2373 or MetaCyc_GJNO_1843_MONOMER

153. O3-acetyl-L-serine:thiosulfate 2-amino-2-carboxyethyltransferase (reducing, L-cysteine-forming) (MNXR15807_i), EC 2.5.1.47, 2.5.1.49, 4.2.99.8
   H(+) + thioredoxin + trioxidosulfanidosulfate(1-) + O-acetyl-L-serine zwitterion <=> thioredoxin disulfide + acetate + L-cysteine zwitterion + HSO(3)(-)  (intracellular)
   Genes: NE1443 or NE1697

154. O-acetyl-L-homoserine:methanethiol 3-amino-3-carboxypropyltransferase (MNXR585_i), EC 2.5.1.49, 4.2.99.10
   H(+) + acetate + L-methionine zwitterion <=> methanethiol + O-acetyl-L-homoserine zwitterion  (intracellular)
   Genes: MetaCyc_GJNO_1728_MONOMER

155. RXN-14007
   1-methylthio-xylulose 5-phosphate: C6H11O7PS + 2 H(+) <=> 1-deoxy-D-xylulose 5-phosphate(2-) + methanethiol  (intracellular)

156. R07464 (MNXR17318_i)
   4-methyl-5-(2-phosphonatooxyethyl)thiazole(2-) <=> C15815 + 1-deoxy-D-xylulose 5-phosphate(2-) + L-tyrosine zwitterion  (intracellular)
   Genes: NE0284

157. R07465 (MNXR17319_i)
   2-iminoacetate + C15815 + L-tyrosine zwitterion <=> 4-methyl-5-(2-phosphonatooxyethyl)thiazole(2-)  (intracellular)
   Genes: NE0284

158. MNXR24802_i, EC 2.8.1.10
   2-iminoacetate + 1-deoxy-D-xylulose 5-phosphate(2-) + a thiocarboxy-adenylated-[ThiS-Protein] <=> a ThiS sulfur-carrier protein + 2 H2O + (R,Z)- 2-(2-carboxy-4-methylthiazol-5(2H)-ylidene)ethyl phosphate  (intracellular)
   Genes: MetaCyc_GJNO_293_MONOMER

159. MNXR24017_i, EC 2.7.7.73
   diphosphate(3-) + a carboxy-adenylated-[ThiS sulfur-carrier protein] <=> a ThiS sulfur-carrier protein + ATP  (intracellular)